Riboflavin metabolism in Streptococcus mutans serotype c (strain NN2025)
Subsystem of Path2Models BMID000000141910, a genome-scale metabolic model of Streptococcus mutans serotype c (strain NN2025). It holds 4 reactions and 3 genes.
The model assigns no subsystems; reactions are grouped by the KEGG pathway of their KEGG reaction, so a group may be only a fragment of its pathway. Arrows are two-way because the pipeline did not curate directions.

1. ATP:FMN adenylyltransferase, EC 2.7.7.2
   H(+) + ATP + flavin mononucleotide <-> diphosphate(3-) + FAD  (intracellular)
   Genes: SmuNN2025_0900
   KEGG R00161

2. ATP:riboflavin 5'-phosphotransferase, EC 2.7.1.26
   H(+) + flavin mononucleotide + ADP <-> riboflavin + ATP  (intracellular)
   Genes: SmuNN2025_0900
   KEGG R00549

3. CTP:riboflavin 5'-phosphotransferase, EC 2.7.1.161
   H(+) + CDP + flavin mononucleotide <-> riboflavin + CTP(3-)  (intracellular)
   Genes: SmuNN2025_0900
   KEGG R08574

4. FMNH2:NADP+ oxidoreductase, EC 1.5.1.-, 1.5.1.29, 1.5.1.38, 1.5.1.39
   2 H(+) + flavin mononucleotide + NADPH <-> FMNH2 + NADP(+)  (intracellular)
   Genes: MetaCyc_GH9C_564_MONOMER or MetaCyc_GH9C_1624_MONOMER
   KEGG R05706